Biosynthesis of secondary metabolites - Tuber melanosporum (part 3 of 3)
KEGG pathway tml01110
Organism: Tuber melanosporum (Eukaryotes > Fungi > Ascomycetes > Pezizomycetes)
Derived from the reference map by orthology, which does not show that the pathway is active here.

Further reactions:
  sn-Glycerol 3-phosphate <=> Glycerone phosphate. sn-Glycerol 3-phosphate + FAD <=> Glycerone phosphate + FADH2 (R00848, EC 1.1.5.3). Catalysed by glycerol-3-phosphate dehydrogenase: GSTUM_00003213001.
  sn-Glycerol 3-phosphate <=> 1-Acyl-sn-glycerol 3-phosphate. sn-Glycerol 3-phosphate + Acyl-CoA <=> 1-Acyl-sn-glycerol 3-phosphate + CoA (R00851, EC 2.3.1.15). Catalysed by glycerol-3-phosphate O-acyltransferase / dihydroxyacetone phosphate acyltransferase: GSTUM_00005844001.
  D-Ribulose 5-phosphate <=> D-Xylulose 5-phosphate (R01529, EC 5.1.3.1). Catalysed by ribulose-phosphate 3-epimerase: GSTUM_00005438001.
  4-Hydroxy-3-polyprenylbenzoate <=> 3,4-Dihydroxy-5-polyprenylbenzoate. 4-Hydroxy-3-polyprenylbenzoate + 2 Reduced [2Fe-2S] ferredoxin + Oxygen + 2 H+ <=> 3,4-Dihydroxy-5-polyprenylbenzoate + 2 Oxidized [2Fe-2S] ferredoxin + H2O (R08770, EC 1.14.15.45). Catalysed by 4-hydroxy-3-polyprenylbenzoate 5-hydroxylase / 2-methoxy-6-polyprenylphenol 4-hydroxylase: GSTUM_00008757001.
  3,4-Dihydroxy-5-polyprenylbenzoate <=> 3-Methoxy-4-hydroxy-5-polyprenylbenzoate. 3,4-Dihydroxy-5-polyprenylbenzoate + S-Adenosyl-L-methionine <=> 3-Methoxy-4-hydroxy-5-polyprenylbenzoate + S-Adenosyl-L-homocysteine (R08771, EC 2.1.1.114). Catalysed by polyprenyldihydroxybenzoate methyltransferase / 3-demethylubiquinol 3-O-methyltransferase: GSTUM_00010637001.
  3-Methoxy-4-hydroxy-5-polyprenylbenzoate <=> 2-Polyprenyl-6-methoxyphenol. 3-Methoxy-4-hydroxy-5-polyprenylbenzoate <=> 2-Polyprenyl-6-methoxyphenol + CO2 (R08772, EC 4.1.1.130). Catalysed by 4-hydroxy-3-methoxy-5-polyprenylbenzoate decarboxylase: GSTUM_00000708001.
  2-Polyprenyl-6-methoxyphenol <=> 2-Polyprenyl-6-methoxy-1,4-benzoquinone. 2-Polyprenyl-6-methoxyphenol + Oxygen <=> 2-Polyprenyl-6-methoxy-1,4-benzoquinone + H2O (R08773, EC 1.14.13.-). Catalysed by 4-hydroxy-3-polyprenylbenzoate 5-hydroxylase / 2-methoxy-6-polyprenylphenol 4-hydroxylase: GSTUM_00008757001.
  2-Polyprenyl-6-methoxy-1,4-benzoquinone <=> 2-Polyprenyl-3-methyl-6-methoxy-1,4-benzoquinone. 2-Polyprenyl-6-methoxy-1,4-benzoquinone + S-Adenosyl-L-methionine <=> 2-Polyprenyl-3-methyl-6-methoxy-1,4-benzoquinone + S-Adenosyl-L-homocysteine (R08774). Catalysed by 2-methoxy-6-polyprenyl-1,4-benzoquinol methylase: GSTUM_00008344001.
  2-Polyprenyl-3-methyl-5-hydroxy-6-methoxy-1,4-benzoquinone <=> Ubiquinone. 2-Polyprenyl-3-methyl-5-hydroxy-6-methoxy-1,4-benzoquinone + S-Adenosyl-L-methionine <=> Ubiquinone + S-Adenosyl-L-homocysteine (R08781, EC 2.1.1.64). Catalysed by polyprenyldihydroxybenzoate methyltransferase / 3-demethylubiquinol 3-O-methyltransferase: GSTUM_00010637001.
  2-Polyprenyl-3-methyl-6-methoxy-1,4-benzoquinone <=> 2-Polyprenyl-3-methyl-5-hydroxy-6-methoxy-1,4-benzoquinone. 2-Polyprenyl-3-methyl-6-methoxy-1,4-benzoquinone + NADH + Oxygen <=> 2-Polyprenyl-3-methyl-5-hydroxy-6-methoxy-1,4-benzoquinone + NAD+ + H2O (R13408, EC 1.14.13.253). Catalysed by 3-demethoxyubiquinone 3-hydroxylase (NADH): GSTUM_00011833001.
  D-Fructose 6-phosphate <=> D-Fructose 1,6-bisphosphate. ATP + D-Fructose 6-phosphate <=> ADP + D-Fructose 1,6-bisphosphate (R00756, EC 2.7.1.11). Catalysed by 6-phosphofructokinase 1: GSTUM_00009355001.
  D-Fructose 1,6-bisphosphate <=> Glycerone phosphate + D-Glyceraldehyde 3-phosphate (R01068, EC 4.1.2.13). Catalysed by fructose-bisphosphate aldolase, class II: GSTUM_00001447001, GSTUM_00001593001.
  D-Glyceraldehyde 3-phosphate <=> Glycerone phosphate (R01015, EC 5.3.1.1). Catalysed by triosephosphate isomerase (TIM): GSTUM_00001435001.
  D-Glyceraldehyde 3-phosphate <=> 3-Phospho-D-glyceroyl phosphate. D-Glyceraldehyde 3-phosphate + Orthophosphate + NAD+ <=> 3-Phospho-D-glyceroyl phosphate + NADH + H+ (R01061, EC 1.2.1.12). Catalysed by glyceraldehyde 3-phosphate dehydrogenase (phosphorylating): GSTUM_00001750001, GSTUM_00009426001.
  D-Glyceraldehyde 3-phosphate + D-Fructose 6-phosphate <=> D-Erythrose 4-phosphate + D-Xylulose 5-phosphate. D-Fructose 6-phosphate + D-Glyceraldehyde 3-phosphate <=> D-Erythrose 4-phosphate + D-Xylulose 5-phosphate (R01067, EC 2.2.1.1). Catalysed by transketolase: GSTUM_00011095001.
  D-Glyceraldehyde 3-phosphate + Sedoheptulose 7-phosphate <=> D-Xylulose 5-phosphate + D-Ribose 5-phosphate. Sedoheptulose 7-phosphate + D-Glyceraldehyde 3-phosphate <=> D-Ribose 5-phosphate + D-Xylulose 5-phosphate (R01641, EC 2.2.1.1). Catalysed by transketolase: GSTUM_00011095001.
  D-Ribose 5-phosphate <=> 5-Phospho-alpha-D-ribose 1-diphosphate. ATP + D-Ribose 5-phosphate <=> AMP + 5-Phospho-alpha-D-ribose 1-diphosphate (R01049, EC 2.7.6.1). Catalysed by ribose-phosphate pyrophosphokinase: GSTUM_00001994001, GSTUM_00005650001, GSTUM_00010425001, GSTUM_00012078001.
  D-Ribose 5-phosphate <=> D-Ribulose 5-phosphate (R01056, EC 5.3.1.6). Catalysed by ribose 5-phosphate isomerase A: GSTUM_00007087001, GSTUM_00009363001.
  D-Glyceraldehyde 3-phosphate + Sedoheptulose 7-phosphate <=> D-Erythrose 4-phosphate + D-Fructose 6-phosphate. Sedoheptulose 7-phosphate + D-Glyceraldehyde 3-phosphate <=> D-Erythrose 4-phosphate + D-Fructose 6-phosphate (R08575, EC 2.2.1.2). Catalysed by transaldolase: GSTUM_00000035001.
  D-Fructose 6-phosphate <=> D-Fructose 1,6-bisphosphate. D-Fructose 1,6-bisphosphate + H2O <=> D-Fructose 6-phosphate + Orthophosphate (R00762, EC 3.1.3.11). Catalysed by fructose-1,6-bisphosphatase I: GSTUM_00000649001.
  L-2-Aminoadipate <=> 2-Oxoadipate. L-2-Aminoadipate + 2-Oxoglutarate <=> 2-Oxoadipate + L-Glutamate (R01939, EC 2.6.1.39). Catalysed by aromatic amino acid aminotransferase I / 2-aminoadipate transaminase: GSTUM_00008805001.
  2-Oxoadipate <=> Glutaryl-CoA. 2-Oxoadipate + CoA + NAD+ <=> Glutaryl-CoA + CO2 + NADH + H+ (R01933, EC 1.2.1.-). Catalysed by dihydrolipoyl dehydrogenase: GSTUM_00007439001; 2-oxoglutarate dehydrogenase E2 component (dihydrolipoamide succinyltransferase): GSTUM_00000274001.
  Glutaryl-CoA <=> Crotonoyl-CoA. Glutaryl-CoA + Electron-transferring flavoprotein <=> Crotonoyl-CoA + Reduced electron-transferring flavoprotein + CO2 (R02488, EC 1.3.8.6). Catalysed by glutaryl-CoA dehydrogenase: GSTUM_00000247001.
  L-2-Aminoadipate <=> L-2-Aminoadipate adenylate. L-2-Aminoadipate + ATP <=> L-2-Aminoadipate adenylate + Diphosphate (R03098, EC 1.2.1.95). Catalysed by L-2-aminoadipate reductase: GSTUM_00010502001.
  L-2-Aminoadipate adenylate <=> alpha-Aminoadipoyl-S-acyl enzyme. L-2-Aminoadipate adenylate + Holo-Lys2 <=> alpha-Aminoadipoyl-S-acyl enzyme + AMP (R04863, EC 1.2.1.95). Catalysed by L-2-aminoadipate reductase: GSTUM_00010502001.
  alpha-Aminoadipoyl-S-acyl enzyme <=> L-2-Aminoadipate 6-semialdehyde. alpha-Aminoadipoyl-S-acyl enzyme + NADPH + H+ <=> L-2-Aminoadipate 6-semialdehyde + Holo-Lys2 + NADP+ (R04390, EC 1.2.1.95). Catalysed by L-2-aminoadipate reductase: GSTUM_00010502001.
  N6-(L-1,3-Dicarboxypropyl)-L-lysine <=> L-Lysine. N6-(L-1,3-Dicarboxypropyl)-L-lysine + NAD+ + H2O <=> L-Lysine + 2-Oxoglutarate + NADH + H+ (R00715, EC 1.5.1.7). Catalysed by saccharopine dehydrogenase (NAD+, L-lysine forming): GSTUM_00005842001.
  L-2-Aminoadipate 6-semialdehyde <=> N6-(L-1,3-Dicarboxypropyl)-L-lysine. N6-(L-1,3-Dicarboxypropyl)-L-lysine + NADP+ + H2O <=> L-Glutamate + L-2-Aminoadipate 6-semialdehyde + NADPH + H+ (R02315, EC 1.5.1.10). Catalysed by saccharopine dehydrogenase (NADP+, L-glutamate forming): GSTUM_00000988001.
  Cephalosporin C <=> (7R)-7-(5-Carboxy-5-oxopentanoyl)aminocephalosporinate. Cephalosporin C + H2O + Oxygen <=> (7R)-7-(5-Carboxy-5-oxopentanoyl)aminocephalosporinate + Ammonia + Hydrogen peroxide (R07400, EC 1.4.3.3). Catalysed by D-amino-acid oxidase: GSTUM_00002749001.
  S-Adenosyl-L-methionine <=> S-Adenosylmethioninamine. S-Adenosyl-L-methionine + H+ <=> S-Adenosylmethioninamine + CO2 (R00178, EC 4.1.1.50). Catalysed by S-adenosylmethionine decarboxylase: GSTUM_00011721001.
  L-Arginine <=> Urea + L-Ornithine. L-Arginine + H2O <=> L-Ornithine + Urea (R00551, EC 3.5.3.1). Catalysed by arginase: GSTUM_00003192001.
  Prephenate <=> 3-(4-Hydroxyphenyl)pyruvate. Prephenate + NADP+ <=> 3-(4-Hydroxyphenyl)pyruvate + CO2 + NADPH + H+ (R01730, EC 1.3.1.13). Catalysed by prephenate dehydrogenase (NADP+): GSTUM_00004491001.
  Isocitrate <=> 2-Oxoglutarate. Isocitrate + NAD+ <=> 2-Oxoglutarate + CO2 + NADH + H+ (R00709, EC 1.1.1.41). Catalysed by isocitrate dehydrogenase (NAD+): GSTUM_00004106001, GSTUM_00009134001.
  Isocitrate <=> Oxalosuccinate. Isocitrate + NADP+ <=> Oxalosuccinate + NADPH + H+ (R01899, EC 1.1.1.42). Catalysed by isocitrate dehydrogenase: GSTUM_00011853001.
  Oxalosuccinate <=> 2-Oxoglutarate. Oxalosuccinate <=> 2-Oxoglutarate + CO2 (R00268, EC 1.1.1.42). Catalysed by isocitrate dehydrogenase: GSTUM_00011853001.
  (S)-Malate <=> Fumarate. (S)-Malate <=> Fumarate + H2O (R01082, EC 4.2.1.2). Catalysed by fumarate hydratase, class II: GSTUM_00007742001.
  D-Glucose 1-phosphate <=> ADP-glucose. ADP-glucose + H2O <=> AMP + D-Glucose 1-phosphate (R00951, EC 3.6.1.21). Catalysed by ADP-sugar diphosphatase: GSTUM_00004853001.
  D-Glucose 1-phosphate <=> alpha-D-Glucose 6-phosphate (R00959, EC 5.4.2.2). Catalysed by phosphoglucomutase: GSTUM_00001433001, GSTUM_00007514001.
  alpha-D-Glucose 6-phosphate <=> beta-D-Glucose 6-phosphate (R02739, EC 5.1.3.15, 5.3.1.9). Catalysed by glucose-6-phosphate 1-epimerase: GSTUM_00000424001; glucose-6-phosphate isomerase: GSTUM_00009036001.
  beta-D-Glucose 6-phosphate <=> D-Glucono-1,5-lactone 6-phosphate. beta-D-Glucose 6-phosphate + NADP+ <=> D-Glucono-1,5-lactone 6-phosphate + NADPH + H+ (R02736, EC 1.1.1.363, 1.1.1.49). Catalysed by glucose-6-phosphate 1-dehydrogenase: GSTUM_00008696001.
  D-Glucono-1,5-lactone 6-phosphate <=> 6-Phospho-D-gluconate. D-Glucono-1,5-lactone 6-phosphate + H2O <=> 6-Phospho-D-gluconate (R02035, EC 3.1.1.31). Catalysed by 6-phosphogluconolactonase: GSTUM_00012117001.
  6-Phospho-D-gluconate <=> D-Ribulose 5-phosphate. 6-Phospho-D-gluconate + NADP+ <=> D-Ribulose 5-phosphate + CO2 + NADPH + H+ (R01528, EC 1.1.1.44). Catalysed by 6-phosphogluconate dehydrogenase: GSTUM_00005638001.
  6-Phospho-D-gluconate <=> D-Ribulose 5-phosphate. 6-Phospho-D-gluconate + NAD+ <=> D-Ribulose 5-phosphate + CO2 + NADH + H+ (R10221, EC 1.1.1.343). Catalysed by 6-phosphogluconate dehydrogenase: GSTUM_00005638001.
  beta-D-Glucose 6-phosphate <=> D-Glucono-1,5-lactone 6-phosphate. beta-D-Glucose 6-phosphate + NAD+ <=> D-Glucono-1,5-lactone 6-phosphate + NADH + H+ (R10907, EC 1.1.1.363). Catalysed by glucose-6-phosphate 1-dehydrogenase: GSTUM_00008696001.
  alpha-D-Glucose 6-phosphate <=> beta-D-Fructose 6-phosphate (R02740, EC 5.3.1.9). Catalysed by glucose-6-phosphate isomerase: GSTUM_00009036001.
  alpha-D-Glucose 6-phosphate <=> D-Fructose 6-phosphate (R13199, EC 5.3.1.9). Catalysed by glucose-6-phosphate isomerase: GSTUM_00009036001.
  D-Glucose 1-phosphate <=> D-Glucose 6-phosphate (R08639, EC 5.4.2.2). Catalysed by phosphoglucomutase: GSTUM_00001433001, GSTUM_00007514001.
  D-Glucose 6-phosphate <=> D-Glucose. ATP + D-Glucose <=> ADP + D-Glucose 6-phosphate (R00299, EC 2.7.1.1). Catalysed by hexokinase: GSTUM_00006856001.
  D-Gluconic acid <=> 6-Phospho-D-gluconate. ATP + D-Gluconic acid <=> ADP + 6-Phospho-D-gluconate (R01737, EC 2.7.1.12). Catalysed by gluconokinase: GSTUM_00003264001.
  D-Glucose 6-phosphate <=> D-Fructose 6-phosphate (R00771, EC 5.3.1.9). Catalysed by glucose-6-phosphate isomerase: GSTUM_00009036001.
  D-Glucose 6-phosphate <=> 1D-myo-Inositol 3-phosphate (R07324, EC 5.5.1.4). Catalysed by myo-inositol-1-phosphate synthase: GSTUM_00005405001.
  1D-myo-Inositol 3-phosphate <=> myo-Inositol. 1D-myo-Inositol 3-phosphate + H2O <=> myo-Inositol + Orthophosphate (R01187, EC 3.1.3.25). Catalysed by myo-inositol-1(or 4)-monophosphatase: GSTUM_00010971001.
  Starch <=> D-Glucose 1-phosphate. Starch + Orthophosphate <=> Amylose + D-Glucose 1-phosphate (R02111, EC 2.4.1.1). Catalysed by glycogen phosphorylase: GSTUM_00005850001; glycogen debranching enzyme: GSTUM_00004119001.
  Starch <=> Maltose + Dextrin. Starch <=> Dextrin + Maltose (R02112, EC 3.2.1.1). Catalysed by alpha-amylase: GSTUM_00004257001, GSTUM_00005820001, GSTUM_00006610001, GSTUM_00007852001.
  Maltodextrin <=> Maltose. Maltodextrin + H2O <=> Maltose (R11262, EC 3.2.1.1). Catalysed by alpha-amylase: GSTUM_00004257001, GSTUM_00005820001, GSTUM_00006610001, GSTUM_00007852001.
  alpha,alpha-Trehalose <=> D-Glucose. alpha,alpha-Trehalose + H2O <=> 2 D-Glucose (R00010, EC 3.2.1.28). Catalysed by alpha,alpha-trehalase: GSTUM_00010976001.
  L-Homoserine <=> O-Succinyl-L-homoserine. Succinyl-CoA + L-Homoserine <=> CoA + O-Succinyl-L-homoserine (R01777, EC 2.3.1.46). Catalysed by homoserine O-acetyltransferase/O-succinyltransferase: GSTUM_00000943001.
  O-Succinyl-L-homoserine <=> Succinate + L-Cystathionine. O-Succinyl-L-homoserine + L-Cysteine <=> L-Cystathionine + Succinate (R03260, EC 2.5.1.48). Catalysed by cystathionine gamma-synthase: GSTUM_00009043001.
  Succinate <=> Succinyl-CoA. GTP + Succinate + CoA <=> GDP + Orthophosphate + Succinyl-CoA (R00432, EC 6.2.1.4). Catalysed by succinyl-CoA synthetase alpha subunit: GSTUM_00008015001; succinyl-CoA synthetase beta subunit: GSTUM_00004464001.
  Succinate <=> Succinyl-CoA. ITP + Succinate + CoA <=> IDP + Orthophosphate + Succinyl-CoA (R00727, EC 6.2.1.4). Catalysed by succinyl-CoA synthetase alpha subunit: GSTUM_00008015001; succinyl-CoA synthetase beta subunit: GSTUM_00004464001.
  Succinate <=> Fumarate. Quinone + Succinate <=> Hydroquinone + Fumarate (R02164, EC 1.3.5.1). Catalysed by succinate dehydrogenase (ubiquinone) flavoprotein subunit: GSTUM_00009772001; succinate dehydrogenase (ubiquinone) iron-sulfur subunit: GSTUM_00002676001; succinate dehydrogenase (ubiquinone) cytochrome b560 subunit: GSTUM_00002127001, GSTUM_00003372001; succinate dehydrogenase (ubiquinone) membrane anchor subunit: GSTUM_00001949001.
  L-Threonine <=> 2-Oxobutanoate. L-Threonine <=> 2-Oxobutanoate + Ammonia (R00996, EC 4.3.1.19). Catalysed by threonine dehydratase: GSTUM_00003530001, GSTUM_00011834001; L-serine/L-threonine ammonia-lyase: GSTUM_00001513001.
  dTDP-L-rhamnose <=> dTDP-4-oxo-6-deoxy-D-glucose. dTDP-L-rhamnose + NADP+ <=> dTDP-4-oxo-6-deoxy-D-glucose + NADPH + H+ (R08935, EC 1.1.1.-). Catalysed by 3,5-epimerase/4-reductase: GSTUM_00002612001.
  Fe-coproporphyrin III <=> Coproporphyrin III. Fe-coproporphyrin III + 2 H+ <=> Coproporphyrin III + Fe2+ (R11329, EC 4.99.1.9). Catalysed by protoporphyrin/coproporphyrin ferrochelatase: GSTUM_00004862001.
  Aminofructose 6-phosphate <=> Iminoerythrose 4-phosphate. Aminofructose 6-phosphate + D-Ribose 5-phosphate <=> Iminoerythrose 4-phosphate + Sedoheptulose 7-phosphate (R06590, EC 2.2.1.1). Catalysed by transketolase: GSTUM_00011095001.
  Cadaverine <=> 5-Aminopentanal. Cadaverine + H2O + Oxygen <=> 5-Aminopentanal + Ammonia + Hydrogen peroxide (R06740, EC 1.4.3.21). Catalysed by primary-amine oxidase: GSTUM_00008554001, GSTUM_00009484001.
  AMP <=> ADP. ADP + H2O <=> AMP + Orthophosphate (R00122, EC 3.6.1.5). Catalysed by Golgi apyrase: GSTUM_00004360001.
  AMP <=> ADP. ATP + AMP <=> 2 ADP (R00127, EC 2.7.4.3). Catalysed by adenylate kinase: GSTUM_00009366001; adenylate kinase: GSTUM_00005906001.
  AMP <=> IMP. AMP + H2O <=> IMP + Ammonia (R00181, EC 3.5.4.6). Catalysed by AMP deaminase: GSTUM_00010538001.
  IMP <=> 1-(5'-Phosphoribosyl)-5-formamido-4-imidazolecarboxamide. IMP + H2O <=> 1-(5'-Phosphoribosyl)-5-formamido-4-imidazolecarboxamide (R01127, EC 3.5.4.10). Catalysed by phosphoribosylaminoimidazolecarboxamide formyltransferase / IMP cyclohydrolase: GSTUM_00007995001.
  IMP <=> Xanthosine 5'-phosphate. IMP + NAD+ + H2O <=> Xanthosine 5'-phosphate + NADH + H+ (R01130, EC 1.1.1.205). Catalysed by IMP dehydrogenase: GSTUM_00007206001.
  Xanthosine <=> Xanthine. Xanthosine + Orthophosphate <=> Xanthine + alpha-D-Ribose 1-phosphate (R02297, EC 2.4.2.1). Catalysed by purine-nucleoside phosphorylase: GSTUM_00011298001.
  AMP <=> ADP. Nucleoside triphosphate + AMP <=> NDP + ADP (R00333, EC 2.7.4.10). Catalysed by nucleoside-triphosphate--adenylate kinase: GSTUM_00008822001.
  Sulfate <=> Adenylyl sulfate. ATP + Sulfate <=> Diphosphate + Adenylyl sulfate (R00529, EC 2.7.7.4). Catalysed by sulfate adenylyltransferase: GSTUM_00002747001.
  L-Asparagine <=> L-Aspartate. ATP + L-Aspartate + L-Glutamine + H2O <=> AMP + Diphosphate + L-Asparagine + L-Glutamate (R00578, EC 6.3.5.4). Catalysed by asparagine synthase (glutamine-hydrolysing): GSTUM_00003903001.
  N-Acetylornithine <=> L-Ornithine. N-Acetylornithine + H2O <=> Acetate + L-Ornithine (R00669, EC 3.5.1.16). Catalysed by acetylornithine deacetylase: GSTUM_00002523001.
  Ethanol <=> Acetaldehyde. Ethanol + NADP+ <=> Acetaldehyde + NADPH + H+ (R00746, EC 1.1.1.2). Catalysed by alcohol dehydrogenase (NADP+): GSTUM_00001645001.
  Ethanol <=> Acetaldehyde. Ethanol + NAD+ <=> Acetaldehyde + NADH + H+ (R00754, EC 1.1.1.1). Catalysed by S-(hydroxymethyl)glutathione dehydrogenase / alcohol dehydrogenase: GSTUM_00005441001; alcohol dehydrogenase, propanol-preferring: GSTUM_00006862001.
  5-Phosphoribosylamine <=> 5-Phospho-alpha-D-ribose 1-diphosphate. 5-Phosphoribosylamine + Diphosphate + L-Glutamate <=> L-Glutamine + 5-Phospho-alpha-D-ribose 1-diphosphate + H2O (R01072, EC 2.4.2.14). Catalysed by amidophosphoribosyltransferase: GSTUM_00012207001.
  L-Leucine <=> 4-Methyl-2-oxopentanoate. L-Leucine + 2-Oxoglutarate <=> 4-Methyl-2-oxopentanoate + L-Glutamate (R01090, EC 2.6.1.42). Catalysed by branched-chain amino acid aminotransferase: GSTUM_00000969001, GSTUM_00003754001, GSTUM_00011000001.
  Butanoyl-CoA <=> Crotonoyl-CoA. Butanoyl-CoA + FAD <=> FADH2 + Crotonoyl-CoA (R01175, EC 1.3.3.6, 1.3.8.7). Catalysed by acyl-CoA oxidase: GSTUM_00008291001; acyl-CoA dehydrogenase: GSTUM_00001952001, GSTUM_00008282001; short-chain 2-methylacyl-CoA dehydrogenase: GSTUM_00006562001.
  alpha-D-Glucose <=> beta-D-Glucose (R01602, EC 5.1.3.3). Catalysed by aldose 1-epimerase: GSTUM_00005772001.
  beta-D-Glucose <=> beta-D-Glucose 6-phosphate. ATP + beta-D-Glucose <=> ADP + beta-D-Glucose 6-phosphate (R01600, EC 2.7.1.1). Catalysed by hexokinase: GSTUM_00006856001.
  alpha-D-Glucose <=> alpha-D-Glucose 6-phosphate. ATP + alpha-D-Glucose <=> ADP + alpha-D-Glucose 6-phosphate (R01786, EC 2.7.1.1). Catalysed by hexokinase: GSTUM_00006856001.
  Homoisocitrate <=> 2-Oxoadipate. Homoisocitrate + NAD+ <=> 2-Oxoadipate + CO2 + NADH + H+ (R01934, EC 1.1.1.87). Catalysed by homoisocitrate dehydrogenase: GSTUM_00011274001.
  2-Hexaprenyl-3-methyl-5-hydroxy-6-methoxy-1,4-benzoquinone <=> Ubiquinone-6. 2-Hexaprenyl-3-methyl-5-hydroxy-6-methoxy-1,4-benzoquinone + S-Adenosyl-L-methionine <=> Ubiquinone-6 + S-Adenosyl-L-homocysteine (R02175, EC 2.1.1.64). Catalysed by polyprenyldihydroxybenzoate methyltransferase / 3-demethylubiquinol 3-O-methyltransferase: GSTUM_00010637001.
  N-Acetylornithine <=> N-Acetyl-L-glutamate 5-semialdehyde. N-Acetylornithine + 2-Oxoglutarate <=> N-Acetyl-L-glutamate 5-semialdehyde + L-Glutamate (R02283, EC 2.6.1.11). Catalysed by acetylornithine aminotransferase: GSTUM_00008176001.
  Bilirubin <=> Biliverdin. 2 Bilirubin + Oxygen <=> 2 Biliverdin + 2 H2O (R02394, EC 1.3.3.5). Catalysed by bilirubin oxidase: GSTUM_00005793001.
  Prunasin <=> Mandelonitrile. Prunasin + H2O <=> Mandelonitrile + D-Glucose (R02558, EC 3.2.1.21). Catalysed by beta-glucosidase: GSTUM_00001302001; beta-glucosidase: GSTUM_00001003001, GSTUM_00003223001, GSTUM_00005599001, GSTUM_00006007001.
  Prunasin <=> Amygdalin. Prunasin + D-Glucose <=> Amygdalin + H2O (R02985, EC 3.2.1.21). Catalysed by beta-glucosidase: GSTUM_00001302001; beta-glucosidase: GSTUM_00001003001, GSTUM_00003223001, GSTUM_00005599001, GSTUM_00006007001.
  (S)-3-Hydroxybutanoyl-CoA <=> Crotonoyl-CoA. (S)-3-Hydroxybutanoyl-CoA <=> Crotonoyl-CoA + H2O (R03026, EC 4.2.1.17). Catalysed by enoyl-CoA hydratase: GSTUM_00004475001.
  (S)-2-Methylbutanoyl-CoA <=> 2-Methylbut-2-enoyl-CoA. (S)-2-Methylbutanoyl-CoA + Acceptor <=> 2-Methylbut-2-enoyl-CoA + Reduced acceptor (R03172, EC 1.3.8.5, 1.3.8.7). Catalysed by acyl-CoA dehydrogenase: GSTUM_00001952001, GSTUM_00008282001; short-chain 2-methylacyl-CoA dehydrogenase: GSTUM_00006562001.
  Links (S)-2-Methylbutanoyl-CoA and CoA. (S)-2-Methylbutanoyl-CoA + Enzyme N6-(dihydrolipoyl)lysine <=> CoA + [Dihydrolipoyllysine-residue (2-methylpropanoyl)transferase] S-(2-methylbutanoyl)dihydrolipoyllysine (R03174, EC 2.3.1.168). Catalysed by 2-oxoisovalerate dehydrogenase E2 component (dihydrolipoyl transacylase): GSTUM_00003265001.
  5'-Phosphoribosylglycinamide <=> 5'-Phosphoribosyl-N-formylglycinamide. 10-Formyltetrahydrofolate + 5'-Phosphoribosylglycinamide <=> Tetrahydrofolate + 5'-Phosphoribosyl-N-formylglycinamide (R04325, EC 2.1.2.2). Catalysed by phosphoribosylglycinamide formyltransferase: GSTUM_00010660001.
  5'-Phosphoribosyl-N-formylglycinamide <=> 2-(Formamido)-N1-(5'-phosphoribosyl)acetamidine. ATP + 5'-Phosphoribosyl-N-formylglycinamide + L-Glutamine + H2O <=> ADP + Orthophosphate + 2-(Formamido)-N1-(5'-phosphoribosyl)acetamidine + L-Glutamate (R04463, EC 6.3.5.3). Catalysed by phosphoribosylformylglycinamidine synthase: GSTUM_00006998001.
  1-(5-Phospho-D-ribosyl)-5-amino-4-imidazolecarboxylate <=> Aminoimidazole ribotide. 1-(5-Phospho-D-ribosyl)-5-amino-4-imidazolecarboxylate <=> Aminoimidazole ribotide + CO2 (R04209, EC 4.1.1.21). Catalysed by phosphoribosylaminoimidazole carboxylase: GSTUM_00003827001.
  1-(5-Phospho-D-ribosyl)-5-amino-4-imidazolecarboxylate <=> 1-(5'-Phosphoribosyl)-5-amino-4-(N-succinocarboxamide)-imidazole. ATP + 1-(5-Phospho-D-ribosyl)-5-amino-4-imidazolecarboxylate + L-Aspartate <=> ADP + Orthophosphate + 1-(5'-Phosphoribosyl)-5-amino-4-(N-succinocarboxamide)-imidazole (R04591, EC 6.3.2.6). Catalysed by phosphoribosylaminoimidazole-succinocarboxamide synthase: GSTUM_00002925001.
  1-(5'-Phosphoribosyl)-5-amino-4-(N-succinocarboxamide)-imidazole <=> 1-(5'-Phosphoribosyl)-5-amino-4-imidazolecarboxamide. 1-(5'-Phosphoribosyl)-5-amino-4-(N-succinocarboxamide)-imidazole <=> Fumarate + 1-(5'-Phosphoribosyl)-5-amino-4-imidazolecarboxamide (R04559, EC 4.3.2.2). Catalysed by adenylosuccinate lyase: GSTUM_00000346001, GSTUM_00000611001.
  1-(5'-Phosphoribosyl)-5-amino-4-imidazolecarboxamide <=> 1-(5'-Phosphoribosyl)-5-formamido-4-imidazolecarboxamide. 10-Formyltetrahydrofolate + 1-(5'-Phosphoribosyl)-5-amino-4-imidazolecarboxamide <=> Tetrahydrofolate + 1-(5'-Phosphoribosyl)-5-formamido-4-imidazolecarboxamide (R04560, EC 2.1.2.3). Catalysed by phosphoribosylaminoimidazolecarboxamide formyltransferase / IMP cyclohydrolase: GSTUM_00007995001.
  (2S,3S)-3-Hydroxy-2-methylbutanoyl-CoA <=> 2-Methylbut-2-enoyl-CoA. (2S,3S)-3-Hydroxy-2-methylbutanoyl-CoA <=> 2-Methylbut-2-enoyl-CoA + H2O (R04204, EC 4.2.1.17). Catalysed by enoyl-CoA hydratase: GSTUM_00004475001.
  Homoisocitrate <=> (Z)-But-1-ene-1,2,4-tricarboxylate. Homoisocitrate <=> (Z)-But-1-ene-1,2,4-tricarboxylate + H2O (R04371, EC 4.2.1.36). Catalysed by homoaconitate hydratase: GSTUM_00011608001.
  Lathosterol <=> 7-Dehydrocholesterol. Lathosterol + 2 Ferrocytochrome b5 + Oxygen + 2 H+ <=> 7-Dehydrocholesterol + 2 Ferricytochrome b5 + 2 H2O (R07215, EC 1.14.19.20). Catalysed by Delta7-sterol 5-desaturase: GSTUM_00007875001.
  Very-long-chain (3R)-3-hydroxyacyl-CoA <=> Very-long-chain 3-oxoacyl-CoA. Very-long-chain (3R)-3-hydroxyacyl-CoA + NADP+ <=> Very-long-chain 3-oxoacyl-CoA + NADPH + H+ (R10826, EC 1.1.1.330). Catalysed by 17beta-estradiol 17-dehydrogenase / very-long-chain 3-oxoacyl-CoA reductase: GSTUM_00006244001, GSTUM_00010871001.
  Very-long-chain (3R)-3-hydroxyacyl-CoA <=> Very-long-chain trans-2,3-dehydroacyl-CoA. Very-long-chain (3R)-3-hydroxyacyl-CoA <=> Very-long-chain trans-2,3-dehydroacyl-CoA + H2O (R10827, EC 4.2.1.134). Catalysed by very-long-chain (3R)-3-hydroxyacyl-CoA dehydratase: GSTUM_00009842001.
  Very-long-chain trans-2,3-dehydroacyl-CoA <=> Very-long-chain acyl-CoA. Very-long-chain acyl-CoA + NADP+ <=> Very-long-chain trans-2,3-dehydroacyl-CoA + NADPH + H+ (R10828, EC 1.3.1.93). Catalysed by very-long-chain enoyl-CoA reductase: GSTUM_00001911001.
  UDP-glucose <=> D-Glucose 1-phosphate. UTP + D-Glucose 1-phosphate <=> Diphosphate + UDP-glucose (R00289, EC 2.7.7.9). Catalysed by UTP--glucose-1-phosphate uridylyltransferase: GSTUM_00000195001.
  UDP-glucose <=> Amylose. UDP-glucose + Amylose <=> UDP + Amylose (R00292, EC 2.4.1.11). Catalysed by glycogen synthase: GSTUM_00003828001; glycogenin: GSTUM_00005701001.
  D-Fructose <=> D-Fructose 6-phosphate. ATP + D-Fructose <=> ADP + D-Fructose 6-phosphate (R00760, EC 2.7.1.1). Catalysed by hexokinase: GSTUM_00006856001.
  Sucrose <=> D-Fructose. Sucrose + H2O <=> D-Fructose + D-Glucose (R00801, EC 3.2.1.20, 3.2.1.26). Catalysed by alpha-glucosidase: GSTUM_00004616001, GSTUM_00008058001, GSTUM_00010862001; beta-fructofuranosidase: GSTUM_00007119001.
  UDP-glucose <=> alpha,alpha'-Trehalose 6-phosphate. UDP-glucose + alpha-D-Glucose 6-phosphate <=> UDP + alpha,alpha'-Trehalose 6-phosphate (R02737, EC 2.4.1.15). Catalysed by trehalose 6-phosphate synthase: GSTUM_00001845001; trehalose 6-phosphate synthase/phosphatase: GSTUM_00000550001.
  alpha,alpha'-Trehalose 6-phosphate <=> alpha,alpha-Trehalose. alpha,alpha'-Trehalose 6-phosphate + H2O <=> alpha,alpha-Trehalose + Orthophosphate (R02778, EC 3.1.3.12). Catalysed by trehalose 6-phosphate synthase/phosphatase: GSTUM_00000550001.
  (S)-3-Methyl-2-oxopentanoic acid + Enzyme N6-(lipoyl)lysine <=> [Dihydrolipoyllysine-residue (2-methylpropanoyl)transferase] S-(2-methylbutanoyl)dihydrolipoyllysine + CO2 (R04225, EC 1.2.4.4). Catalysed by 2-oxoisovalerate dehydrogenase E1 component subunit alpha: GSTUM_00006975001; 2-oxoisovalerate dehydrogenase E1 component subunit beta: GSTUM_00000127001.
  Episterol + 2 Ferrocytochrome b5 + Oxygen + 2 H+ <=> 5,7,24(28)-Ergostatrienol + 2 Ferricytochrome b5 + 2 H2O (R07505). Catalysed by Delta7-sterol 5-desaturase: GSTUM_00007875001.
  Enzyme N6-(dihydrolipoyl)lysine + NAD+ <=> Enzyme N6-(lipoyl)lysine + NADH + H+ (R07618, EC 1.8.1.4). Catalysed by dihydrolipoyl dehydrogenase: GSTUM_00007439001.

Other genes on the map:
  GSTUM_00006321001: hypothetical protein [K01568; EC 4.1.1.1]
  GSTUM_00011961001: hypothetical protein [K22337]

Modules complete in this genome:
  Valine/isoleucine biosynthesis, pyruvate => valine / 2-oxobutanoate => isoleucine (M00019)
  Shikimate pathway, phosphoenolpyruvate + erythrose-4P => chorismate (M00022)
  Tryptophan biosynthesis, chorismate => tryptophan (M00023)
  Phenylalanine biosynthesis, chorismate => phenylpyruvate => phenylalanine (M00024)
  C10-C20 isoprenoid biosynthesis, non-plant eukaryotes (M00367)
  Histidine biosynthesis, PRPP => histidine (M00026)
  Glyoxylate cycle (M00012)
  Ergocalciferol biosynthesis, FPP => ergosterol/ergocalciferol (M00102)
  Leucine biosynthesis, 2-oxoisovalerate => 2-oxoisocaproate (M00432)
  Heme biosynthesis, animals and fungi, glycine => heme (M00868)
  Ferricrocin biosynthesis, ornithine => ferricrocin (M01070)

Related pathways:
  Glycolysis / Gluconeogenesis; Citrate cycle (TCA cycle); Pentose phosphate pathway; Ascorbate and aldarate metabolism; Steroid biosynthesis; Ubiquinone and other terpenoid-quinone biosynthesis; Arginine biosynthesis; Purine metabolism; Alanine, aspartate and glutamate metabolism; Glycine, serine and threonine metabolism; Monobactam biosynthesis; Cysteine and methionine metabolism; Valine, leucine and isoleucine degradation; Valine, leucine and isoleucine biosynthesis; Lysine biosynthesis; Carbapenem biosynthesis; Histidine metabolism; Tryptophan metabolism; Phenylalanine, tyrosine and tryptophan biosynthesis; Phosphonate and phosphinate metabolism; Cyanoamino acid metabolism; Starch and sucrose metabolism; Glycerophospholipid metabolism; alpha-Linolenic acid metabolism; Glyoxylate and dicarboxylate metabolism; Butanoate metabolism; Riboflavin metabolism; Pantothenate and CoA biosynthesis; Porphyrin metabolism; Terpenoid backbone biosynthesis; Carotenoid biosynthesis; Sesquiterpenoid and triterpenoid biosynthesis; Biosynthesis of various plant secondary metabolites
